A KEGG organism pathway
Organism: Arthrobacter sp. QXT-31 (Prokaryotes > Bacteria > Actinomycetota > Arthrobacter)
Genes are placed on KEGG's reference pathway by orthology. The organism may not use every step.

Reaction sequence 1 (genes listed for only part of it):
Step 1: L-Lysine => 5-Aminopentanamide. L-Lysine + Oxygen <=> 5-Aminopentanamide + CO2 + H2O (R00449, EC 1.13.12.2). Catalysed by lysine 2-monooxygenase: BWQ92_04225.
Step 2: 5-Aminopentanamide => 5-Aminopentanoate. Reaction R02273. No gene is listed for this step.
Step 3: 5-Aminopentanoate <=> 5-Oxopentanoate. 5-Aminopentanoate + 2-Oxoglutarate <=> 5-Oxopentanoate + L-Glutamate (R02274, EC 2.6.1.48). Catalysed by 4-aminobutyrate aminotransferase / (S)-3-amino-2-methylpropionate transaminase / 5-aminovalerate transaminase: BWQ92_15950.
Step 4: 5-Oxopentanoate <=> Glutarate. 5-Oxopentanoate + NAD+ + H2O <=> Glutarate + NADH + H+ (R02401, EC 1.2.1.20). Catalysed by succinate-semialdehyde dehydrogenase / glutarate-semialdehyde dehydrogenase: BWQ92_04575, BWQ92_04620, BWQ92_03755, BWQ92_12055, BWQ92_08675.
Step 5: Glutarate + 2-Oxoglutarate => (S)-2-Hydroxyglutarate + Succinate. Reaction R12216. No gene is listed for this step.
Step 6: (S)-2-Hydroxyglutarate => 2-Oxoglutarate. Reaction R12217. No gene is listed for this step.
Step 7: From the product of step 4: Glutarate => Glutaryl-CoA. Reaction R13035. No gene is listed for this step.
Step 8: Glutaryl-CoA => Crotonoyl-CoA. Glutaryl-CoA + Electron-transferring flavoprotein <=> Crotonoyl-CoA + Reduced electron-transferring flavoprotein + CO2 (R02488, EC 1.3.8.6). Catalysed by glutaryl-CoA dehydrogenase: BWQ92_07180, BWQ92_16160, BWQ92_03145, BWQ92_07750.
Step 9: Crotonoyl-CoA => (S)-3-Hydroxybutanoyl-CoA. (S)-3-Hydroxybutanoyl-CoA <=> Crotonoyl-CoA + H2O (R03026, EC 4.2.1.17). Catalysed by enoyl-CoA hydratase: BWQ92_07790.
Step 10: (S)-3-Hydroxybutanoyl-CoA <=> Acetoacetyl-CoA. Reaction R01975. No gene is listed for this step.
Step 11: Acetoacetyl-CoA => Acetyl-CoA. 2 Acetyl-CoA <=> CoA + Acetoacetyl-CoA (R00238, EC 2.3.1.9). Catalysed by acetyl-CoA C-acetyltransferase: BWQ92_21230, BWQ92_21735, BWQ92_16465, BWQ92_04000.

Further reactions:
- L-2-Aminoadipate 6-semialdehyde <=> L-2-Aminoadipate (R13037). Catalysed by L-aminoadipate-semialdehyde dehydrogenase: BWQ92_06285.
- Enzyme N6-(dihydrolipoyl)lysine => Enzyme N6-(lipoyl)lysine. Enzyme N6-(dihydrolipoyl)lysine + NAD+ <=> Enzyme N6-(lipoyl)lysine + NADH + H+ (R07618, EC 1.8.1.4). Catalysed by dihydrolipoyl dehydrogenase: BWQ92_01920, BWQ92_00945.
- 5-Aminopentanal => 5-Aminopentanoate. 5-Aminopentanal + NAD+ + H2O <=> 5-Aminopentanoate + NADH + H+ (R12215, EC 1.2.1.19). Catalysed by aminobutyraldehyde dehydrogenase: BWQ92_06245.
- L-Hydroxylysine => 5-Phosphooxy-L-lysine. GTP + L-Hydroxylysine <=> GDP + 5-Phosphooxy-L-lysine (R03378, EC 2.7.1.81). Catalysed by hydroxylysine kinase: BWQ92_21310.

Compounds on the reference map, across all species:
Acetyl-CoA; 2-Oxoglutarate; Glycine; Succinate; L-Lysine; Thiamin diphosphate; Butanoyl-CoA; Acetoacetate; 2-Oxoadipate; Acetoacetyl-CoA; L-Pipecolate; 5-Aminopentanoate; N6-(L-1,3-Dicarboxypropyl)-L-lysine; (S)-2,3,4,5-Tetrahydropyridine-2-carboxylate; Carnitine; Glutarate; Glutaryl-CoA; D-Lysine; Crotonoyl-CoA; L-2-Aminoadipate; 5-Aminopentanamide; (R)-2-Hydroxyglutarate; (3S)-3,6-Diaminohexanoate; (S)-3-Hydroxybutanoyl-CoA; 4-Trimethylammoniobutanal; 4-Trimethylammoniobutanoate; (3S,5S)-3,5-Diaminohexanoate; Procollagen 5-hydroxy-L-lysine; (3S)-3-Hydroxy-N6,N6,N6-trimethyl-L-lysine; Cadaverine; Protein lysine; N6-Acetyl-L-lysine; 5-Acetamidopentanoate; (S)-2-Hydroxyglutarate; 6-Amino-2-oxohexanoate; 5-Oxopentanoate; 5-Phosphooxy-L-lysine; (S)-5-Amino-3-oxohexanoic acid; N6,N6,N6-Trimethyl-L-lysine; D-Lysopine; L-2-Aminoadipate 6-semialdehyde; Delta1-Piperideine-2-carboxylate; 5-(D-Galactosyloxy)-L-lysine-procollagen; (2R,5S)-2,5-Diaminohexanoate; L-3-Aminobutyryl-CoA; Protein N6-methyl-L-lysine; Protein N6,N6-dimethyl-L-lysine; Protein N6,N6,N6-trimethyl-L-lysine; 6-Acetamido-2-oxohexanoate; 2-Amino-5-oxohexanoate; [Dihydrolipoyllysine-residue succinyltransferase] S-glutaryldihydrolipoyllysine; 5-Aminopentanal; Enzyme N6-(lipoyl)lysine; Enzyme N6-(dihydrolipoyl)lysine; L-Hydroxylysine; 4-Carboxy-1-hydroxybutyryl-ThPP

This pathway is Lysine degradation - Arthrobacter sp. QXT-31.
KEGG pathway arq00310
Class: Metabolism > Amino acid metabolism

Related pathways:
- Citrate cycle (TCA cycle); Lysine biosynthesis; Penicillin and cephalosporin biosynthesis; Biotin metabolism
